One subsystem of Path2Models BMID000000142441, a genome-scale metabolic model of Pseudomonas aeruginosa M18: 28 reactions and 25 genes.
The model assigns no subsystems; reactions are grouped by the KEGG pathway of their KEGG reaction, so a group may be only a fragment of its pathway. Arrows are two-way because the pipeline did not curate directions.

1. D-fructose-1,6-bisphosphate D-glyceraldehyde-3-phosphate-lyase (glycerone-phosphate-forming), EC 4.1.2.13
   D-fructofuranose 1,6-bisphosphate(4-) ⇌ D-glyceraldehyde 3-phosphate + glycerone phosphate  (intracellular)
   Genes: PAM18_0556
   KEGG R01068, R01070

2. 2-dehydro-3-deoxy-D-gluconate-6-phosphate D-glyceraldehyde-3-phosphate-lyase, EC 4.1.2.-, 4.1.2.14
   pyruvate + D-glyceraldehyde 3-phosphate ⇌ 2-dehydro-3-deoxy-6-phosphonato-D-gluconate(3-)  (intracellular)
   Genes: PAM18_1791 or PAM18_1832
   KEGG R05605

3. 6-Phospho-D-gluconate hydro-lyase(2-dehydro-3-deoxy-6-phospho-D-gluconate-forming), EC 4.2.1.12
   H2O + 2-dehydro-3-deoxy-6-phosphonato-D-gluconate(3-) ⇌ 6-phosphonatooxy-D-gluconate  (intracellular)
   Genes: PAM18_1778
   KEGG R02036

4. 6-Phospho-2-dehydro-D-gluconate:NAD+ 2-oxidoreductase, EC 1.1.1.43
   H(+) + NADH(2-) + 6-phospho-2-dehydro-D-gluconate(3-) ⇌ 6-phosphonatooxy-D-gluconate + NAD(+)  (intracellular)
   Genes: PAM18_2777
   KEGG R02032

5. 6-phospho-D-gluconate:NADP+ 2-oxidoreductase, EC 1.1.1.43
   H(+) + 6-phospho-2-dehydro-D-gluconate(3-) + NADPH ⇌ 6-phosphonatooxy-D-gluconate + NADP(+)  (intracellular)
   Genes: PAM18_2777
   KEGG R02034

6. 6-Phospho-D-glucono-1,5-lactone lactonohydrolase, EC 3.1.1.31
   H2O + 6-O-phosphono-D-glucono-1,5-lactone ⇌ H(+) + 6-phosphonatooxy-D-gluconate  (intracellular)
   Genes: PAM18_1790
   KEGG R02035

7. ATP:D-Gluconate 6-phosphotransferase, EC 2.7.1.12
   H(+) + 6-phosphonatooxy-D-gluconate + ADP ⇌ ATP + D-gluconate  (intracellular)
   Genes: PAM18_2720
   KEGG R01737

8. D-Gluconate:(acceptor) 2-oxidoreductase, EC 1.1.99.3
   H(+) + D-gluconate + FAD ⇌ H(+) + FADH2 + 2-dehydro-D-gluconate  (intracellular)
   Genes: PAM18_2775 or PAM18_2776 or PAM18_1044
   KEGG R01741

9. ATP:2-dehydro-D-gluconate 6-phosphate, EC 2.7.1.13
   H(+) + 6-phospho-2-dehydro-D-gluconate(3-) + ADP ⇌ ATP + 2-dehydro-D-gluconate  (intracellular)
   Genes: PAM18_2779
   KEGG R02658

10. D-gluconate:NADP+ 2-oxidoreductase, EC 1.1.1.215
   H(+) + 2-dehydro-D-gluconate + NADPH ⇌ D-gluconate + NADP(+)  (intracellular)
   Genes: PAM18_1044 or PAM18_2775 or PAM18_2776
   KEGG R01739

11. D-glucose-6-phosphate:NADP+ 1-oxidoreductase, EC 1.1.1.49
   H(+) + 6-O-phosphono-D-glucono-1,5-lactone + NADPH ⇌ NADP(+) + beta-D-glucose 6-phosphate(2-)  (intracellular)
   Genes: PAM18_1789 or PAM18_5560
   KEGG R00835, R02736

12. alpha-D-Glucose 6-phosphate ketol-isomerase, EC 5.1.3.15, 5.3.1.9
   alpha-D-glucose 6-phosphate(2-) ⇌ beta-D-glucose 6-phosphate(2-)  (intracellular)
   Genes: PAM18_4840 or PAM18_5542
   KEGG R02739

13. Sedoheptulose-7-phosphate:D-glyceraldehyde-3-phosphate glycolaldehyde transferase, EC 2.2.1.1
   sedoheptulose 7-phosphate(2-) + D-glyceraldehyde 3-phosphate ⇌ D-xylulose 5-phosphate(2-) + D-ribose 5-phosphate  (intracellular)
   Genes: PAM18_0549
   KEGG R01641

14. ATP:D-ribose-5-phosphate diphosphotransferase, EC 2.7.6.1
   H(+) + AMP + 5-phosphoribosyl diphosphate ⇌ ATP + D-ribose 5-phosphate  (intracellular)
   Genes: PAM18_4767
   KEGG R01049

15. ATP:D-ribose 5-phosphotransferase, EC 2.7.1.15
   H(+) + ADP + D-ribose 5-phosphate ⇌ ATP + beta-D-ribose  (intracellular)
   Genes: PAM18_3095
   KEGG R01051

16. D-ribose-5-phosphate aldose-ketose-isomerase, EC 5.3.1.20, 5.3.1.6
   D-ribulose 5-phosphate(2-) ⇌ D-ribose 5-phosphate  (intracellular)
   Genes: PAM18_0327
   KEGG R01056

17. D-Ribose 1,5-phosphomutase, EC 5.4.2.2, 5.4.2.7
   alpha-D-ribose 1-phosphate(2-) ⇌ D-ribose 5-phosphate  (intracellular)
   Genes: PAM18_5442
   KEGG R01057

18. D-Ribulose-5-phosphate 3-epimerase, EC 5.1.3.1
   D-xylulose 5-phosphate(2-) ⇌ D-ribulose 5-phosphate(2-)  (intracellular)
   Genes: PAM18_0608
   KEGG R01529

19. D-Fructose 6-phosphate:D-glyceraldehyde-3-phosphate glycolaldehyde transferase, EC 2.2.1.1
   D-xylulose 5-phosphate(2-) + D-erythrose 4-phosphate(2-) ⇌ D-glyceraldehyde 3-phosphate + beta-D-fructofuranose 6-phosphate(2-)  (intracellular)
   Genes: PAM18_0549
   KEGG R01067, R01830

20. sedoheptulose-7-phosphate:D-glyceraldehyde-3-phosphate glyceronetransferase, EC 2.2.1.2
   D-erythrose 4-phosphate(2-) + beta-D-fructofuranose 6-phosphate(2-) ⇌ sedoheptulose 7-phosphate(2-) + D-glyceraldehyde 3-phosphate  (intracellular)
   Genes: PAM18_2167
   KEGG R01827, R08575

21. D-Fructose-1,6-bisphosphate 1-phosphohydrolase, EC 3.1.3.11
   H2O + D-fructofuranose 1,6-bisphosphate(4-) ⇌ beta-D-fructofuranose 6-phosphate(2-) + phosphate  (intracellular)
   Genes: PAM18_5224
   KEGG R00762, R04780

22. alpha-D-Glucose 6-phosphate ketol-isomerase, EC 5.3.1.9
   beta-D-fructofuranose 6-phosphate(2-) ⇌ alpha-D-glucose 6-phosphate(2-)  (intracellular)
   Genes: PAM18_4840
   KEGG R02740

23. ATP:D-fructose-6-phosphate 1-phosphotransferase, EC 2.7.1.11
   H(+) + D-fructofuranose 1,6-bisphosphate(4-) + ADP ⇌ ATP + beta-D-fructofuranose 6-phosphate(2-)  (intracellular)
   Genes: PAM18_5224
   KEGG R00756, R04779

24. ADP:D-fructose-6-phosphate 1-phosphotransferase, EC 2.7.1.146
   H(+) + AMP + D-fructofuranose 1,6-bisphosphate(4-) ⇌ ADP + beta-D-fructofuranose 6-phosphate(2-)  (intracellular)
   Genes: PAM18_5224
   KEGG R05805, R09084

25. ATP:ribose-1,5-bisphosphate phosphotransferase, EC 2.7.4.23
   5-phosphoribosyl diphosphate + ADP ⇌ ATP + alpha-D-ribose 1,5-bisphosphate  (intracellular)
   Genes: PAM18_1594
   KEGG R06836

26. R02750, EC 2.7.1.15
   H(+) + 2-deoxy-D-ribofuranose 5-phosphate(2-) + ADP ⇌ ATP + Deoxyribose  (intracellular)
   Genes: PAM18_3095
   KEGG R02750

27. D-glucose:ubiquinone oxidoreductase, EC 1.1.5.2
   D-glucono-1,5-lactone + Ubiquinol ⇌ D-glucopyranose + Ubiquinone  (intracellular)
   Genes: PAM18_2750
   KEGG R06620

28. D-glucose:acceptor 1-oxidoreductase, EC 1.1.99.10, 1.1.99.35
   AH2 + D-glucono-1,5-lactone ⇌ D-glucopyranose + an oxidized electron acceptor  (intracellular)
   Genes: PAM18_2750
   KEGG R00305

Subsystem: Pentose phosphate pathway